Microcystis_aeruginosa_PCC_9807_net_KBase_model (jackmeersman/ComputationalBiologyResearch): Reactions with no subsystem (part 1 of 2)
Organism: Microcystis aeruginosa PCC 9807
327 reactions and 301 genes.

reaction | equation | compartment | EC | gene rule | PMID
quinone reductase | NADPH + H+ + Ubiquinone-8 -> NADP + Ubiquinol-8 | cytosol_0 | 1.6.5.2, 1.6.99.6 | (kb|g.24954.CDS.3109) and (kb|g.24954.CDS.4132 or kb|g.24954.CDS.4056 or kb|g.24954.CDS.4616) and (kb|g.24954.CDS.2480 or kb|g.24954.CDS.3702) and (kb|g.24954.CDS.2341) and (kb|g.24954.CDS.1789) | -
Biotin synthase | S-Adenosyl-L-methionine + S + Dethiobiotin -> L-Methionine + H+ + BIOT + 5'-Deoxyadenosine | cytosol_0 | 2.8.1.6 | kb|g.24954.CDS.13 | -
aminopeptidase | H2O + Gly-Met <-> Glycine + L-Methionine | cytosol_0 | 3.4.13.18 | ((kb|g.24954.CDS.4283 or kb|g.24954.CDS.2421)) or ((kb|g.24954.CDS.5087)) | -
aminopeptidase | H2O + gly-asp-L <-> Glycine + L-Aspartate | cytosol_0 | 3.4.13.18 | ((kb|g.24954.CDS.4283 or kb|g.24954.CDS.2421)) or ((kb|g.24954.CDS.5087)) | -
Gly-Phe aminopeptidase | H2O + Gly-Phe <-> Glycine + L-Phenylalanine | cytosol_0 | 3.4.11.2 | ((kb|g.24954.CDS.4283 or kb|g.24954.CDS.2421)) or ((kb|g.24954.CDS.5087)) | -
aminopeptidase | H2O + L-alanylglycine <-> Glycine + L-Alanine | cytosol_0 | 3.4.13.18 | ((kb|g.24954.CDS.2421 or kb|g.24954.CDS.4283)) or ((kb|g.24954.CDS.5087)) | -
Gly-Try aminopeptidase | H2O + Gly-Tyr <-> Glycine + L-Tyrosine | cytosol_0 | 3.4.11.2 | ((kb|g.24954.CDS.4283 or kb|g.24954.CDS.2421)) or ((kb|g.24954.CDS.5087)) | -
aminopeptidase | H2O + Gly-Gln <-> Glycine + L-Glutamine | cytosol_0 | 3.4.13.18 | ((kb|g.24954.CDS.2421 or kb|g.24954.CDS.4283)) or ((kb|g.24954.CDS.5087)) | -
Gly-Cys aminopeptidase | H2O + Gly-Cys <-> Glycine + L-Cysteine | cytosol_0 | 3.4.11.2 | ((kb|g.24954.CDS.2421 or kb|g.24954.CDS.4283)) or ((kb|g.24954.CDS.5087)) | -
methionyl aminopeptidase | H2O + gly-glu-L <-> L-Glutamate + Glycine | cytosol_0 | - | ((kb|g.24954.CDS.2421 or kb|g.24954.CDS.4283)) or ((kb|g.24954.CDS.5087)) | -
10-Formyltetrahydrofolate:L-glutamate ligase (ADP-forming) | ATP + L-Glutamate + 10-Formyltetrahydrofolate -> ADP + Phosphate + H+ + 10-Formyl-THF-L-glutamate | cytosol_0 | 6.3.2.12, 6.3.2.17 | (kb|g.24954.CDS.382) and (kb|g.24954.CDS.382) | -
methionyl aminopeptidase | H2O + ala-L-glu-L <-> L-Glutamate + L-Alanine | cytosol_0 | - | ((kb|g.24954.CDS.2421 or kb|g.24954.CDS.4283)) or ((kb|g.24954.CDS.5087)) | -
4-Hydroxy-L-glutamate:2-oxoglutarate aminotransferase | 2-Oxoglutarate + 4-Hydroxy-L-glutamate <-> L-Glutamate + 4-Hydroxy-2-oxoglutarate | cytosol_0 | 2.6.1.23 | kb|g.24954.CDS.4760 or kb|g.24954.CDS.4713 or kb|g.24954.CDS.2866 or kb|g.24954.CDS.948 | -
gamma glutamyltranspeptidase family protein | L-Glutamate + H+ + L-3-Cyanoalanine -> H2O + CO2 + gamma-Glutamyl-3-aminopropiononitrile | cytosol_0 | 2.3.2.2 | kb|g.24954.CDS.3561 | -
Hydrogenobyrinate  <=> Hydrogenobyrinate a,c diamide | H2O + 2 ATP + 2 L-Glutamine + Hydrogenobyrinate <-> 2 ADP + PPi + 2 L-Glutamate + H+ + Hydrogenobyrinate diamide | cytosol_0 | - | kb|g.24954.CDS.4692 or kb|g.24954.CDS.3590 or kb|g.24954.CDS.2522 or kb|g.24954.CDS.92 | -
ATP:L-glutamate 1-phosphotransferase | ATP + L-Glutamate + H+ <-> ADP + L-Glutamyl 1-phosphate | cytosol_0 | 2.7.2.13 | kb|g.24954.CDS.4678 | -
GramNegativeBiomass auto biomass | 0.00309647 Cu2+ + 0.00309647 Sulfate + 0.00309647 FAD + 0.219088 L-Glutamine + 0.00309647 Menaquinone 8 + 0.00309647 fe3 + 0.0183737 TTP + 35.5403 H2O + 0.120677 L-Tyrosine + 0.200831 L-Aspartate + 0.00309647 K+ + 0.0792636 L-Histidine + 0.00309647 NAD + 0.0250106 core oligosaccharide lipid A + 0.00309647 Siroheme + 0.00309647 S-Adenosyl-L-methionine + 0.00309647 Tetrahydrofolate + 0.246697 L-Arginine + 0.00309647 Ca2+ + 0.010648 Dianteisoheptadecanoylphosphatidylglycerol + 0.010648 Phosphatidylglycerol dioctadecanoyl + 0.010648 Diisoheptadecanoylphosphatidylethanolamine + 0.00309647 CoA + 0.0183737 dATP + 0.010648 Dianteisoheptadecanoylphosphatidylethanolamine + 0.241799 L-Isoleucine + 0.219088 L-Glutamate + 0.285438 L-Lysine + 0.01367 dCTP + 0.00309647 Mg + 0.211073 L-Threonine + 0.00309647 GSH + 0.127801 L-Methionine + 0.00309647 Spermidine + 0.00309647 Cl- + RNA transcription + 0.352233 L-Valine + 0.154519 L-Phenylalanine + 0.00309647 Calomide + 0.375389 L-Leucine + 0.010648 Anteisoheptadecanoylcardiolipin (B. subtilis) + 0.00309647 Fe2+ + 0.0761465 L-Cysteine + 0.010648 phosphatidylethanolamine dioctadecanoyl + 0.00309647 Pyridoxal phosphate + 0.00309647 Zn2+ + 0.179456 L-Serine + 0.00309647 ACP + 0.00309647 Co2+ + 0.00309647 10-Formyltetrahydrofolate + 0.010648 Isoheptadecanoylcardiolipin (B. subtilis) + 0.0908319 UTP + 0.010648 Diisoheptadecanoylphosphatidylglycerol + 0.00309647 Heme + 0.0250106 Peptidoglycan polymer (n subunits) + 0.427934 L-Alanine + Protein biosynthesis + 0.010648 Stearoylcardiolipin (B. subtilis) + 0.0472019 L-Tryptophan + 0.0841036 CTP + 0.00309647 TPP + 0.135407 GTP + 40.1102 ATP + DNA replication + 0.00309647 Putrescine + 0.00309647 Ubiquinone-8 + 0.00309647 Mn2+ + 0.00309647 Riboflavin + 0.00309647 2-Demethylmenaquinone 8 + 0.200831 L-Asparagine + 0.184355 L-Proline + 0.50987 Glycine + 0.00309647 NADP + 0.0250106 Bactoprenyl diphosphate + 0.01367 dGTP + 0.00309647 5-Methyltetrahydrofolate -> 39.9969 Phosphate + 0.00309647 apo-ACP + 0.00309647 Cobinamide + 0.484606 PPi + 40 ADP + 40 H+ + Biomass + 0.00309647 Dimethylbenzimidazole + 0.0250106 Peptidoglycan polymer (n-1 subunits) | cytosol_0 | - | - | -
Teichoic acid (glucose substituted) export | Prenol-45n teichoic acid-glucose substituted + Peptidoglycan polymer (n-1 subunits) <-> H+ + Undecaprenylphosphate + glycerol teichoic acid (n=45), linked, glucose substituted | cytosol_0 | 3.6.3.40 | kb|g.24954.CDS.375 | -
Teichoic acid (unsubstituted) export | Prenol-45n teichoic acid + Peptidoglycan polymer (n-1 subunits) <-> H+ + Undecaprenylphosphate + glycerol teichoic acid (n=45), linked, unsubstituted | cytosol_0 | 3.6.3.40 | kb|g.24954.CDS.375 | -
Teichoic acid (D-alanine substituted) export | Prenol-45n teichoic acid-alanine substituted + Peptidoglycan polymer (n-1 subunits) <-> H+ + Undecaprenylphosphate + glycerol teichoic acid (n=45), linked, D-ala substituted | cytosol_0 | 3.6.3.40 | kb|g.24954.CDS.375 | -
Peptidoglycan subunit synthesis | Undecaprenyl-diphospho-N-acetylmuramoyl--N-acetylglucosamine-L-ala-D-glu-meso-2-6-diaminopimeloyl-D-ala-D-ala + Peptidoglycan polymer (n-1 subunits) <-> Bactoprenyl diphosphate + Peptidoglycan polymer (n subunits) | cytosol_0 | - | kb|g.24954.CDS.1946 or kb|g.24954.CDS.3547 or kb|g.24954.CDS.1147 | -
methionyl aminopeptidase | H2O + ala-L-Thr-L <-> L-Alanine + L-Threonine | cytosol_0 | - | ((kb|g.24954.CDS.2421 or kb|g.24954.CDS.4283)) or ((kb|g.24954.CDS.5087)) | -
aminopeptidase | H2O + Ala-Gln <-> L-Alanine + L-Glutamine | cytosol_0 | 3.4.13.18 | ((kb|g.24954.CDS.2421 or kb|g.24954.CDS.4283)) or ((kb|g.24954.CDS.5087)) | -
aminopeptidase | H2O + ala-L-asp-L <-> L-Alanine + L-Aspartate | cytosol_0 | 3.4.13.18 | ((kb|g.24954.CDS.2421 or kb|g.24954.CDS.4283)) or ((kb|g.24954.CDS.5087)) | -
aminopeptidase | H2O + Ala-His <-> L-Alanine + L-Histidine | cytosol_0 | 3.4.13.18 | ((kb|g.24954.CDS.2421 or kb|g.24954.CDS.4283)) or ((kb|g.24954.CDS.5087)) | -
methionyl aminopeptidase | H2O + H+ + met-L-ala-L <-> L-Alanine + L-Methionine | cytosol_0 | - | ((kb|g.24954.CDS.2421 or kb|g.24954.CDS.4283)) or ((kb|g.24954.CDS.5087)) | -
L-Histidinol:NAD+ oxidoreductase | H2O + 2 NAD + L-Histidinol <-> 2 NADH + 3 H+ + L-Histidine | cytosol_0 | 1.1.1.23 | kb|g.24954.CDS.1258 or kb|g.24954.CDS.2105 | -
Gly-Leu aminopeptidase | H2O + Gly-Leu <-> Glycine + L-Leucine | cytosol_0 | 3.4.11.2 | ((kb|g.24954.CDS.4283 or kb|g.24954.CDS.2421)) or ((kb|g.24954.CDS.5087)) | -
Glycodeoxycholate amidohydrolase | H2O + Glycodeoxycholate <-> Glycine + Deoxycholate | cytosol_0 | 3.5.1.24 | kb|g.24954.CDS.2890 or kb|g.24954.CDS.2641 | -
methionyl aminopeptidase | H2O + gly-asn-L <-> Glycine + L-Asparagine | cytosol_0 | - | ((kb|g.24954.CDS.4283 or kb|g.24954.CDS.2421)) or ((kb|g.24954.CDS.5087)) | -
Taurodeoxycholate amidohydrolase | H2O + Taurodeoxycholate <-> Taurine + Deoxycholate | cytosol_0 | 3.5.1.24 | kb|g.24954.CDS.2890 or kb|g.24954.CDS.2641 | -
thiazole phosphate synthesis | ATP + L-Tyrosine + L-Cysteine + 1-deoxy-D-xylulose5-phosphate -> H2O + CO2 + PPi + AMP + L-Alanine + 2 H+ + 4-Methyl-5--2-phosphoethyl-thiazole + 4-Hydroxy-benzylalcohol | cytosol_0 | - | (kb|g.24954.CDS.966 or kb|g.24954.CDS.3102 or kb|g.24954.CDS.3063 or kb|g.24954.CDS.1462 or kb|g.24954.CDS.925 or kb|g.24954.CDS.3729) and (kb|g.24954.CDS.35) and (kb|g.24954.CDS.3217) and (kb|g.24954.CDS.2504) | -
Biotin:apo-[propionyl-CoA:carbon-dioxide ligase (ADP-forming)] | ATP + BIOT + Apo-[propionyl-CoA-carboxylase (ATP-hydrolysing)] <-> PPi + AMP + H+ + Holo-[propionyl-CoA-carboxylase (ATP-hydrolysing)] | cytosol_0 | 6.3.4.10 | kb|g.24954.CDS.5082 | -
FACOAL160(ISO) | ATP + CoA + fa6 -> PPi + AMP + fa6coa | cytosol_0 | 6.2.1.3 | kb|g.24954.CDS.307 or kb|g.24954.CDS.1604 or kb|g.24954.CDS.2287 or kb|g.24954.CDS.207 or kb|g.24954.CDS.2361 or kb|g.24954.CDS.804 or kb|g.24954.CDS.1377 or kb|g.24954.CDS.329 or kb|g.24954.CDS.811 or kb|g.24954.CDS.2275 or kb|g.24954.CDS.2631 or kb|g.24954.CDS.76 or kb|g.24954.CDS.1502 or kb|g.24954.CDS.1688 or kb|g.24954.CDS.1112 | -
isohexadecanoyl-1-acylglycerol-3-phosphate O-acyltransferase | fa6coa + 1-isohexadecanoyl-sn-glycerol 3-phosphate -> CoA + H+ + 1,2-diisohexadecanoyl-sn-glycerol 3-phosphate | cytosol_0 | 2.3.1.51 | kb|g.24954.CDS.1169 | -
isohexadecanoyl-phosphatidate cytidylyltransferase | CTP + 1,2-diisohexadecanoyl-sn-glycerol 3-phosphate <-> PPi + H+ + CDP-1,2-diisohexadecanoylglycerol | cytosol_0 | 2.7.7.41 | kb|g.24954.CDS.2197 | -
isohexadecanoyl-CDPdiacylglycerol:sn-glycerol-3-phosphate 3-phosphatidyltransferase | Glycerol-3-phosphate + CDP-1,2-diisohexadecanoylglycerol <-> CMP + Diisohexadecanoylphosphatidylglycerophosphate | cytosol_0 | 2.7.8.5 | kb|g.24954.CDS.3570 | -
isohexadecanoyl-Diacylglycerol kinase | ATP + 1,2-Diisohexadecanoyl-sn-glycerol <-> ADP + 1,2-diisohexadecanoyl-sn-glycerol 3-phosphate | cytosol_0 | 2.7.1.107 | kb|g.24954.CDS.4375 | -
isohexadecanoyl-glycerol-3-phosphate O-acyltransferase | Glycerol-3-phosphate + fa6coa -> CoA + 1-isohexadecanoyl-sn-glycerol 3-phosphate | cytosol_0 | 2.3.1.15 | (kb|g.24954.CDS.1840) and (kb|g.24954.CDS.3609) | -
14-methyl-pentadecanoyl-ACP:[acyl-carrier-protein] transferase | CoA + 2 H+ + 14-methyl-pentadecanoyl-ACP <-> fa6coa + ACP | cytosol_0 | 2.3.1.0 | kb|g.24954.CDS.1744 or kb|g.24954.CDS.4164 or kb|g.24954.CDS.1951 or kb|g.24954.CDS.1684 or kb|g.24954.CDS.1832 or kb|g.24954.CDS.4708 | -
Acyl carrier protein acetyltransferase | CoA + Myristoyl-ACP <-> Myristoyl-CoA + ACP | cytosol_0 | - | kb|g.24954.CDS.4708 or kb|g.24954.CDS.1832 or kb|g.24954.CDS.1951 or kb|g.24954.CDS.1684 or kb|g.24954.CDS.1744 or kb|g.24954.CDS.4164 | -
myristoyl-glycerol-3-phosphate O-acyltransferase | Glycerol-3-phosphate + Myristoyl-CoA -> CoA + 1-tetradecanoyl-sn-glycerol 3-phosphate | cytosol_0 | 2.3.1.15 | (kb|g.24954.CDS.1840) and (kb|g.24954.CDS.3609) | -
1-tetradecanoyl-sn-glycerol 3-phosphate O-acyltransferase (n-C14:0) | H+ + Myristoyl-ACP + 1-tetradecanoyl-sn-glycerol 3-phosphate -> ACP + 1,2-ditetradecanoyl-sn-glycerol 3-phosphate | cytosol_0 | 2.3.1.51 | kb|g.24954.CDS.1169 | -
stearyl-ACP:[acyl-carrier-protein] transferase | CoA + H+ + Octodecanoyl-ACP <-> strcoa + ACP | cytosol_0 | 2.3.1.3 | kb|g.24954.CDS.4708 or kb|g.24954.CDS.1684 or kb|g.24954.CDS.1951 or kb|g.24954.CDS.1832 or kb|g.24954.CDS.1744 or kb|g.24954.CDS.4164 | -
stearoyl-1-acylglycerol-3-phosphate O-acyltransferase | H+ + strcoa + 1-octadecanoyl-sn-glycerol 3-phosphate -> CoA + 1,2-dioctadecanoyl-sn-glycerol 3-phosphate | cytosol_0 | 2.3.1.51 | kb|g.24954.CDS.1169 | -
CDP-diacylglycerol synthetase (n-C18:0) | CTP + 1,2-dioctadecanoyl-sn-glycerol 3-phosphate <-> PPi + H+ + CDP-1,2-dioctadecanoylglycerol | cytosol_0 | 2.7.7.41 | kb|g.24954.CDS.2197 | -
Phosphatidylglycerol synthase (n-C18:0) | Glycerol-3-phosphate + CDP-1,2-dioctadecanoylglycerol <-> CMP + Phosphatidylglycerophosphate dioctadecanoyl | cytosol_0 | 2.7.8.5 | kb|g.24954.CDS.3570 | -
phosphatidylglycerol phosphate phosphatase (n-C18:0) | H2O + Phosphatidylglycerophosphate dioctadecanoyl -> Phosphate + Phosphatidylglycerol dioctadecanoyl + H+ | cytosol_0 | 3.1.3.27 | unknown gene | -
stearoyl-cardiolipin synthase | 2 Phosphatidylglycerol dioctadecanoyl -> Stearoylcardiolipin (B. subtilis) + Glycerol | cytosol_0 | - | unknown gene | -
Phosphatidylserine syntase (n-C18:0) | L-Serine + CDP-1,2-dioctadecanoylglycerol -> CMP + phosphatidylserine dioctadecanoyl + 2 H+ | cytosol_0 | 2.7.8.8 | unknown gene | -
Phosphatidylserine decarboxylase (n-C18:0) | 2 H+ + phosphatidylserine dioctadecanoyl -> phosphatidylethanolamine dioctadecanoyl + CO2 | cytosol_0 | 4.1.1.65 | unknown gene | -
diacylglycerol kinase (n-C18:0) | ATP + 1,2-Diacyl-sn-glycerol dioctadecanoyl <-> ADP + 1,2-dioctadecanoyl-sn-glycerol 3-phosphate | cytosol_0 | 2.7.1.107 | kb|g.24954.CDS.4375 | -
13-methyl-tetra-decanoyl-ACP:[acyl-carrier-protein] transferase | CoA + 2 H+ + 13-methyl-tetra-decanoyl-ACP <-> fa3coa + ACP | cytosol_0 | 2.3.1.0 | kb|g.24954.CDS.4164 or kb|g.24954.CDS.1744 or kb|g.24954.CDS.1832 or kb|g.24954.CDS.1684 or kb|g.24954.CDS.1951 or kb|g.24954.CDS.4708 | -
isopentadecanoyl-glycerol-3-phosphate O-acyltransferase | Glycerol-3-phosphate + fa3coa -> CoA + 1-isopentadecanoyl-sn-glycerol 3-phosphate | cytosol_0 | 2.3.1.15 | (kb|g.24954.CDS.1840) and (kb|g.24954.CDS.3609) | -
isopentadecanoyl-1-acylglycerol-3-phosphate O-acyltransferase | fa3coa + 1-isopentadecanoyl-sn-glycerol 3-phosphate -> CoA + H+ + 1,2-diisopentadecanoyl-sn-glycerol 3-phosphate | cytosol_0 | 2.3.1.51 | kb|g.24954.CDS.1169 | -
isopentadecanoyl-Diacylglycerol kinase | ATP + 1,2-Diisopentadecanoyl-sn-glycerol <-> ADP + 1,2-diisopentadecanoyl-sn-glycerol 3-phosphate | cytosol_0 | 2.7.1.107 | kb|g.24954.CDS.4375 | -
isopentadecanoyl-phosphatidate cytidylyltransferase | CTP + 1,2-diisopentadecanoyl-sn-glycerol 3-phosphate <-> PPi + H+ + CDP-1,2-diisopentadecanoylglycerol | cytosol_0 | 2.7.7.41 | kb|g.24954.CDS.2197 | -
isopentadecanoyl-CDPdiacylglycerol:sn-glycerol-3-phosphate 3-phosphatidyltransferase | Glycerol-3-phosphate + CDP-1,2-diisopentadecanoylglycerol <-> CMP + Diisopentadecanoylphosphatidylglycerophosphate | cytosol_0 | 2.7.8.5 | kb|g.24954.CDS.3570 | -
2-methylbutanoyl-CoA:[acyl-carrier-protein] transferase | 2-Methylbutyryl-CoA + ACP <-> CoA + H+ + 2-methylbutyryl-ACP | cytosol_0 | 2.3.1.0 | kb|g.24954.CDS.1832 or kb|g.24954.CDS.1951 or kb|g.24954.CDS.1684 or kb|g.24954.CDS.1744 or kb|g.24954.CDS.4164 or kb|g.24954.CDS.4708 | -
4-methyl-3-oxo-hexanoyl-ACP:malonyl-[acyl-carrier-protein] C-acyltransferase (decarboxylating) | Malonyl-acyl-carrierprotein- + 2-methylbutyryl-ACP -> CO2 + ACP + 4-methyl-3-oxo-hexanoyl-ACP | cytosol_0 | 2.3.1.0 | (kb|g.24954.CDS.3810 or kb|g.24954.CDS.4685) and (kb|g.24954.CDS.1124) | -
2-methylpropionyl-CoA:[acyl-carrier-protein] transferase | Isobutyryl-CoA + ACP <-> CoA + H+ + isobutyryl-ACP | cytosol_0 | 2.3.1.0 | kb|g.24954.CDS.4708 or kb|g.24954.CDS.1684 or kb|g.24954.CDS.1951 or kb|g.24954.CDS.1832 or kb|g.24954.CDS.1744 or kb|g.24954.CDS.4164 | -
2-methylpropionyl-ACP:malonyl-[acyl-carrier-protein] C-acyltransferase (decarboxylating) | Malonyl-acyl-carrierprotein- + isobutyryl-ACP -> CO2 + ACP + 4-methyl-3-oxo-pentanoyl-ACP | cytosol_0 | 2.3.1.0 | (kb|g.24954.CDS.4685 or kb|g.24954.CDS.3810) and (kb|g.24954.CDS.1124) | -
14-methyl-hexa-decanoyl-ACP:[acyl-carrier-protein] transferase | CoA + 2 H+ + 14-methyl-hexa-decanoyl-ACP <-> fa12coa + ACP | cytosol_0 | 2.3.1.0 | kb|g.24954.CDS.1744 or kb|g.24954.CDS.4164 or kb|g.24954.CDS.1832 or kb|g.24954.CDS.1684 or kb|g.24954.CDS.1951 or kb|g.24954.CDS.4708 | -
anteisoheptadecanoyl-1-acylglycerol-3-phosphate O-acyltransferase | fa12coa + 1-anteisoheptadecanoyl-sn-glycerol 3-phosphate -> CoA + H+ + 1,2-dianteisoheptadecanoyl-sn-glycerol 3-phosphate | cytosol_0 | 2.3.1.51 | kb|g.24954.CDS.1169 | -
anteisoheptadecanoyl-Diacylglycerol kinase | ATP + 1,2-Dianteisoheptadecanoyl-sn-glycerol <-> ADP + 1,2-dianteisoheptadecanoyl-sn-glycerol 3-phosphate | cytosol_0 | 2.7.1.107 | kb|g.24954.CDS.4375 | -
anteisoheptadecanoyl-phosphatidate cytidylyltransferase | CTP + 1,2-dianteisoheptadecanoyl-sn-glycerol 3-phosphate <-> PPi + H+ + CDP-1,2-dianteisoheptadecanoylglycerol | cytosol_0 | 2.7.7.41 | kb|g.24954.CDS.2197 | -
anteisoheptadecanoyl-CDPdiacylglycerol:sn-glycerol-3-phosphate 3-phosphatidyltransferase | Glycerol-3-phosphate + CDP-1,2-dianteisoheptadecanoylglycerol <-> CMP + Dianteisoheptadecanoylphosphatidylglycerophosphate | cytosol_0 | 2.7.8.5 | kb|g.24954.CDS.3570 | -
anteisoheptadecanoyl-Phosphatidylglycerophosphate phosphohydrolase | H2O + Dianteisoheptadecanoylphosphatidylglycerophosphate -> H+ + Phosphate + Dianteisoheptadecanoylphosphatidylglycerol | cytosol_0 | 3.1.3.27 | unknown gene | -
anteisoheptadecanoyl-cardiolipin synthase | 2 Dianteisoheptadecanoylphosphatidylglycerol -> Glycerol + Anteisoheptadecanoylcardiolipin (B. subtilis) | cytosol_0 | - | unknown gene | -
anteisoheptadecanoyl-CDPdiacylglycerol-serine O-phosphatidyltransferase | CDP-1,2-dianteisoheptadecanoylglycerol + L-Serine -> 2 H+ + CMP + Dianteisoheptadecanoylphosphatidylserine | cytosol_0 | 2.7.8.8 | unknown gene | -
anteisoheptadecanoyl-phosphatidylserine decarboxylase | Dianteisoheptadecanoylphosphatidylserine + 2 H+ -> Dianteisoheptadecanoylphosphatidylethanolamine + CO2 | cytosol_0 | 4.1.1.65 | unknown gene | -
anteisoheptadecanoyl-glycerol-3-phosphate O-acyltransferase | Glycerol-3-phosphate + fa12coa -> CoA + 1-anteisoheptadecanoyl-sn-glycerol 3-phosphate | cytosol_0 | 2.3.1.15 | (kb|g.24954.CDS.1840) and (kb|g.24954.CDS.3609) | -
12-methyl-tetra-decanoyl-ACP:[acyl-carrier-protein] transferase | CoA + 2 H+ + 12-methyl-tetra-decanoyl-ACP <-> fa4coa + ACP | cytosol_0 | 2.3.1.0 | kb|g.24954.CDS.4708 or kb|g.24954.CDS.1744 or kb|g.24954.CDS.4164 or kb|g.24954.CDS.1832 or kb|g.24954.CDS.1951 or kb|g.24954.CDS.1684 | -
anteisopentadecanoyl-glycerol-3-phosphate O-acyltransferase | Glycerol-3-phosphate + fa4coa -> CoA + 1-anteisopentadecanoyl-sn-glycerol 3-phosphate | cytosol_0 | 2.3.1.15 | (kb|g.24954.CDS.3609) and (kb|g.24954.CDS.1840) | -
anteisopentadecanoyl-1-acylglycerol-3-phosphate O-acyltransferase | fa4coa + 1-anteisopentadecanoyl-sn-glycerol 3-phosphate -> CoA + H+ + 1,2-dianteisopentadecanoyl-sn-glycerol 3-phosphate | cytosol_0 | 2.3.1.51 | kb|g.24954.CDS.1169 | -
anteisopentadecanoyl-phosphatidate cytidylyltransferase | CTP + 1,2-dianteisopentadecanoyl-sn-glycerol 3-phosphate <-> PPi + H+ + CDP-1,2-dianteisopentadecanoylglycerol | cytosol_0 | 2.7.7.41 | kb|g.24954.CDS.2197 | -
anteisopentadecanoyl-CDPdiacylglycerol:sn-glycerol-3-phosphate 3-phosphatidyltransferase | Glycerol-3-phosphate + CDP-1,2-dianteisopentadecanoylglycerol <-> CMP + Dianteisopentadecanoylphosphatidylglycerophosphate | cytosol_0 | 2.7.8.5 | kb|g.24954.CDS.3570 | -
anteisopentadecanoyl-Diacylglycerol kinase | ATP + 1,2-Dianteisopentadecanoyl-sn-glycerol <-> ADP + 1,2-dianteisopentadecanoyl-sn-glycerol 3-phosphate | cytosol_0 | 2.7.1.107 | kb|g.24954.CDS.4375 | -
12-methyl-tridecanoyl-ACP:[acyl-carrier-protein] transferase | CoA + 2 H+ + 12-methyl-tridecanoyl-ACP <-> fa1coa + ACP | cytosol_0 | 2.3.1.0 | kb|g.24954.CDS.4164 or kb|g.24954.CDS.1744 or kb|g.24954.CDS.1832 or kb|g.24954.CDS.1684 or kb|g.24954.CDS.1951 or kb|g.24954.CDS.4708 | -
isotetradecanoyl-1-acylglycerol-3-phosphate O-acyltransferase | fa1coa + 1-isotetradecanoyl-sn-glycerol 3-phosphate -> CoA + H+ + 1,2-diisotetradecanoyl-sn-glycerol 3-phosphate | cytosol_0 | 2.3.1.51 | kb|g.24954.CDS.1169 | -
isotetradecanoyl-phosphatidate cytidylyltransferase | CTP + 1,2-diisotetradecanoyl-sn-glycerol 3-phosphate <-> PPi + H+ + CDP-1,2-diisotetradecanoylglycerol | cytosol_0 | 2.7.7.41 | kb|g.24954.CDS.2197 | -
isotetradecanoyl-CDPdiacylglycerol:sn-glycerol-3-phosphate 3-phosphatidyltransferase | Glycerol-3-phosphate + CDP-1,2-diisotetradecanoylglycerol <-> CMP + Diisotetradecanoylphosphatidylglycerophosphate | cytosol_0 | 2.7.8.5 | kb|g.24954.CDS.3570 | -
isotetradecanoyl-Diacylglycerol kinase | ATP + 1,2-Diisotetradecanoyl-sn-glycerol <-> ADP + 1,2-diisotetradecanoyl-sn-glycerol 3-phosphate | cytosol_0 | 2.7.1.107 | kb|g.24954.CDS.4375 | -
isotetradecanoyl-glycerol-3-phosphate O-acyltransferase | Glycerol-3-phosphate + fa1coa -> CoA + 1-isotetradecanoyl-sn-glycerol 3-phosphate | cytosol_0 | 2.3.1.15 | (kb|g.24954.CDS.1840) and (kb|g.24954.CDS.3609) | -
15-methyl-hexa-decanoyl-ACP:[acyl-carrier-protein] transferase | CoA + 2 H+ + 15-methyl-hexa-decanoyl-ACP <-> fa11coa + ACP | cytosol_0 | 2.3.1.0 | kb|g.24954.CDS.1744 or kb|g.24954.CDS.4164 or kb|g.24954.CDS.1951 or kb|g.24954.CDS.1684 or kb|g.24954.CDS.1832 or kb|g.24954.CDS.4708 | -
isoheptadecanoyl-glycerol-3-phosphate O-acyltransferase | Glycerol-3-phosphate + fa11coa -> CoA + 1-isoheptadecanoyl-sn-glycerol 3-phosphate | cytosol_0 | 2.3.1.15 | (kb|g.24954.CDS.1840) and (kb|g.24954.CDS.3609) | -
isoheptadecanoyl-1-acylglycerol-3-phosphate O-acyltransferase | fa11coa + 1-isoheptadecanoyl-sn-glycerol 3-phosphate -> CoA + H+ + 1,2-diisoheptadecanoyl-sn-glycerol 3-phosphate | cytosol_0 | 2.3.1.51 | kb|g.24954.CDS.1169 | -
isoheptadecanoyl-Diacylglycerol kinase | ATP + 1,2-Diisoheptadecanoyl-sn-glycerol <-> ADP + 1,2-diisoheptadecanoyl-sn-glycerol 3-phosphate | cytosol_0 | 2.7.1.107 | kb|g.24954.CDS.4375 | -
isoheptadecanoyl-phosphatidate cytidylyltransferase | CTP + 1,2-diisoheptadecanoyl-sn-glycerol 3-phosphate <-> PPi + H+ + CDP-1,2-diisoheptadecanoylglycerol | cytosol_0 | 2.7.7.41 | kb|g.24954.CDS.2197 | -
isoheptadecanoyl-CDPdiacylglycerol:sn-glycerol-3-phosphate 3-phosphatidyltransferase | Glycerol-3-phosphate + CDP-1,2-diisoheptadecanoylglycerol <-> CMP + Diisoheptadecanoylphosphatidylglycerophosphate | cytosol_0 | 2.7.8.5 | kb|g.24954.CDS.3570 | -
isoheptadecanoyl-Phosphatidylglycerophosphate phosphohydrolase | H2O + Diisoheptadecanoylphosphatidylglycerophosphate -> H+ + Diisoheptadecanoylphosphatidylglycerol + Phosphate | cytosol_0 | 3.1.3.27 | unknown gene | -
isoheptadecanoyl-cardiolipin synthase | 2 Diisoheptadecanoylphosphatidylglycerol -> Glycerol + Isoheptadecanoylcardiolipin (B. subtilis) | cytosol_0 | - | unknown gene | -
isoheptadecanoyl-CDPdiacylglycerol-serine O-phosphatidyltransferase | CDP-1,2-diisoheptadecanoylglycerol + L-Serine -> Diisoheptadecanoylphosphatidylserine + CMP + 2 H+ | cytosol_0 | 2.7.8.8 | unknown gene | -
isoheptadecanoyl-phosphatidylserine decarboxylase | Diisoheptadecanoylphosphatidylserine + 2 H+ -> Diisoheptadecanoylphosphatidylethanolamine + CO2 | cytosol_0 | 4.1.1.65 | unknown gene | -
3-methylbutanoyl-CoA:[acyl-carrier-protein] transferase | Isovaleryl-CoA + ACP <-> CoA + H+ + isovaleryl-ACP | cytosol_0 | 2.3.1.0 | kb|g.24954.CDS.1744 or kb|g.24954.CDS.4164 or kb|g.24954.CDS.1832 or kb|g.24954.CDS.1684 or kb|g.24954.CDS.1951 or kb|g.24954.CDS.4708 | -
3-methylbutanoyl-ACP:malonyl-[acyl-carrier-protein] C-acyltransferase (decarboxylating) | Malonyl-acyl-carrierprotein- + isovaleryl-ACP -> CO2 + ACP + 5-methyl-3-oxo-hexanoyl-ACP | cytosol_0 | 2.3.1.0 | (kb|g.24954.CDS.4685 or kb|g.24954.CDS.3810) and (kb|g.24954.CDS.1124) | -
fatty-acyl-ACP synthase (n-C14:0ACP), mitochondrial | ACP + 2 NADP + H2O + Myristoyl-ACP + CO2 -> 2 H+ + 2 NADPH + Dodecanoyl-ACP + Malonyl-acyl-carrierprotein- | cytosol_0 | - | unknown gene | -
1-tetradecanoyl-sn-glycerol 3-phosphate O-acyltransferase (n-C12:0) | H+ + Dodecanoyl-ACP + 1-dodecanoyl-sn-glycerol 3-phosphate -> ACP + 1,2-didodecanoyl-sn-glycerol 3-phosphate | cytosol_0 | 2.3.1.51 | kb|g.24954.CDS.1169 | -
CDP-diacylglycerol synthetase (n-C12:0) | CTP + 1,2-didodecanoyl-sn-glycerol 3-phosphate <-> PPi + H+ + CDP-1,2-didodecanoylglycerol | cytosol_0 | 2.7.7.41 | kb|g.24954.CDS.2197 | -
Phosphatidylglycerol synthase (n-C12:0) | Glycerol-3-phosphate + CDP-1,2-didodecanoylglycerol <-> CMP + Phosphatidylglycerophosphate didodecanoyl | cytosol_0 | 2.7.8.5 | kb|g.24954.CDS.3570 | -
diacylglycerol kinase (n-C12:0) | ATP + 1,2-Diacyl-sn-glycerol didodecanoyl <-> ADP + 1,2-didodecanoyl-sn-glycerol 3-phosphate | cytosol_0 | 2.7.1.107 | kb|g.24954.CDS.4375 | -
glycerol-3-phosphate acyltransferase (C12:0) | Glycerol-3-phosphate + Dodecanoyl-ACP -> ACP + 1-dodecanoyl-sn-glycerol 3-phosphate | cytosol_0 | 2.3.1.15 | (kb|g.24954.CDS.3609) and (kb|g.24954.CDS.1840) | -
7-methyl-octanoyl-ACP:malonyl-[acyl-carrier-protein] C-acyltransferase (decarboxylating) | Malonyl-acyl-carrierprotein- + 7-methyl-octanoyl-ACP -> CO2 + ACP + 9-methyl-3-oxo-decanoyl-ACP | cytosol_0 | 2.3.1.0 | (kb|g.24954.CDS.4685 or kb|g.24954.CDS.3810) and (kb|g.24954.CDS.1124) | -
9-methyl-3-oxo-decanoyl-ACP:NADP+ oxidoreductase | NADPH + H+ + 9-methyl-3-oxo-decanoyl-ACP <-> NADP + 9-methyl-3-hydroxy-decanoyl-ACP | cytosol_0 | 1.1.1.0 | kb|g.24954.CDS.2960 or kb|g.24954.CDS.2988 or kb|g.24954.CDS.412 or kb|g.24954.CDS.4799 or kb|g.24954.CDS.48 | -
9-methyl-3-hydroxy-decanoyl-ACP hydro-lyase | 9-methyl-3-hydroxy-decanoyl-ACP -> 9-methyl-trans-dec-2-enoyl-ACP + H2O | cytosol_0 | 4.2.1.0 | unknown gene | -
9-methyl-trans-dec-2-enoyl-ACP:NAD+ oxidoreductase (A-specific) | NADH + H+ + 9-methyl-trans-dec-2-enoyl-ACP -> NAD + 9-methyl-decanoyl-ACP | cytosol_0 | 1.3.1.0 | kb|g.24954.CDS.557 | -
9-methyl-decanoyl-ACP:malonyl-[acyl-carrier-protein] C-acyltransferase (decarboxylating) | Malonyl-acyl-carrierprotein- + 9-methyl-decanoyl-ACP -> CO2 + ACP + 11-methyl-3-oxo-dodecanoyl-ACP | cytosol_0 | 2.3.1.0 | (kb|g.24954.CDS.3810 or kb|g.24954.CDS.4685) and (kb|g.24954.CDS.1124) | -
11-methyl-3-oxo-dodecanoyl-ACP:NADP+ oxidoreductase | NADPH + H+ + 11-methyl-3-oxo-dodecanoyl-ACP <-> NADP + 11-methyl-3-hydroxy-dodecanoyl-ACP | cytosol_0 | 1.1.1.0 | kb|g.24954.CDS.48 or kb|g.24954.CDS.4799 or kb|g.24954.CDS.412 or kb|g.24954.CDS.2988 or kb|g.24954.CDS.2960 | -
11-methyl-3-hydroxy-dodecanoyl-ACP hydro-lyase | 11-methyl-3-hydroxy-dodecanoyl-ACP -> H2O + 11-methyl-trans-dodec-2-enoyl-ACP | cytosol_0 | 4.2.1.0 | unknown gene | -
11-methyl-trans-dodec-2-enoyl-ACP:NAD+ oxidoreductase (A-specific) | NADH + H+ + 11-methyl-trans-dodec-2-enoyl-ACP -> NAD + 11-methyl-dodecanoyl-ACP | cytosol_0 | 1.3.1.0 | kb|g.24954.CDS.557 | -
11-methyl-dodecanoyl-ACP:malonyl-[acyl-carrier-protein] C-acyltransferase (decarboxylating) | Malonyl-acyl-carrierprotein- + 11-methyl-dodecanoyl-ACP -> CO2 + ACP + 13-methyl-3-oxo-tetra-decanoyl-ACP | cytosol_0 | 2.3.1.0 | (kb|g.24954.CDS.1124) and (kb|g.24954.CDS.4685 or kb|g.24954.CDS.3810) | -
13-methyl-3-oxo-tetra-decanoyl-ACP:NADP+ oxidoreductase | NADPH + H+ + 13-methyl-3-oxo-tetra-decanoyl-ACP <-> NADP + 13-methyl-3-hydroxy-tetra-decanoyl-ACP | cytosol_0 | 1.1.1.0 | kb|g.24954.CDS.2960 or kb|g.24954.CDS.2988 or kb|g.24954.CDS.412 or kb|g.24954.CDS.4799 or kb|g.24954.CDS.48 | -
13-methyl-3-hydroxy-tetra-decanoyl-ACP hydro-lyase | 13-methyl-3-hydroxy-tetra-decanoyl-ACP -> 13-methyl-trans-tetra-dec-2-enoyl-ACP + H2O | cytosol_0 | 4.2.1.0 | unknown gene | -
13-methyl-trans-tetra-dec-2-enoyl-ACP:NAD+ oxidoreductase (A-specific) | NADH + H+ + 13-methyl-trans-tetra-dec-2-enoyl-ACP -> NAD + 13-methyl-tetra-decanoyl-ACP | cytosol_0 | 1.3.1.0 | kb|g.24954.CDS.557 | -
13-methyl-tetra-decanoyl-ACP:malonyl-[acyl-carrier-protein] C-acyltransferase (decarboxylating) | Malonyl-acyl-carrierprotein- + 13-methyl-tetra-decanoyl-ACP -> CO2 + ACP + 15-methyl-3-oxo-hexa-decanoyl-ACP | cytosol_0 | 2.3.1.0 | (kb|g.24954.CDS.1124) and (kb|g.24954.CDS.4685 or kb|g.24954.CDS.3810) | -
15-methyl-3-oxo-hexa-decanoyl-ACP:NADP+ oxidoreductase | NADPH + H+ + 15-methyl-3-oxo-hexa-decanoyl-ACP <-> NADP + 15-methyl-3-hydroxy-hexa-decanoyl-ACP | cytosol_0 | 1.1.1.0 | kb|g.24954.CDS.412 or kb|g.24954.CDS.2960 or kb|g.24954.CDS.2988 or kb|g.24954.CDS.4799 or kb|g.24954.CDS.48 | -
15-methyl-3-hydroxy-hexa-decanoyl-ACP hydro-lyase | 15-methyl-3-hydroxy-hexa-decanoyl-ACP -> H2O + 15-methyl-trans-hexa-dec-2-enoyl-ACP | cytosol_0 | 4.2.1.0 | unknown gene | -
15-methyl-trans-hexa-dec-2-enoyl-ACP:NAD+ oxidoreductase (A-specific) | NADH + H+ + 15-methyl-trans-hexa-dec-2-enoyl-ACP -> NAD + 15-methyl-hexa-decanoyl-ACP | cytosol_0 | 1.3.1.0 | kb|g.24954.CDS.557 | -
6-methyl-octanoyl-ACP:malonyl-[acyl-carrier-protein] C-acyltransferase (decarboxylating) | Malonyl-acyl-carrierprotein- + 6-methyl-octanoyl-ACP -> CO2 + ACP + 8-methyl-3-oxo-decanoyl-ACP | cytosol_0 | 2.3.1.0 | (kb|g.24954.CDS.3810 or kb|g.24954.CDS.4685) and (kb|g.24954.CDS.1124) | -
8-methyl-3-oxo-decanoyl-ACP:NADP+ oxidoreductase | NADPH + H+ + 8-methyl-3-oxo-decanoyl-ACP <-> NADP + 8-methyl-3-hydroxy-decanoyl-ACP | cytosol_0 | 1.1.1.0 | kb|g.24954.CDS.412 or kb|g.24954.CDS.2988 or kb|g.24954.CDS.2960 or kb|g.24954.CDS.48 or kb|g.24954.CDS.4799 | -
8-methyl-3-hydroxy-decanoyl-ACP hydro-lyase | 8-methyl-3-hydroxy-decanoyl-ACP -> 8-methyl-trans-dec-2-enoyl-ACP + H2O | cytosol_0 | 4.2.1.0 | unknown gene | -
8-methyl-trans-dec-2-enoyl-ACP:NAD+ oxidoreductase (A-specific) | NADH + H+ + 8-methyl-trans-dec-2-enoyl-ACP -> NAD + 8-methyl-decanoyl-ACP | cytosol_0 | 1.3.1.0 | kb|g.24954.CDS.557 | -
8-methyl-decanoyl-ACP:malonyl-[acyl-carrier-protein] C-acyltransferase (decarboxylating) | Malonyl-acyl-carrierprotein- + 8-methyl-decanoyl-ACP -> CO2 + ACP + 10-methyl-3-oxo-dodecanoyl-ACP | cytosol_0 | 2.3.1.0 | (kb|g.24954.CDS.4685 or kb|g.24954.CDS.3810) and (kb|g.24954.CDS.1124) | -
10-methyl-3-oxo-dodecanoyl-ACP:NADP+ oxidoreductase | NADPH + H+ + 10-methyl-3-oxo-dodecanoyl-ACP <-> NADP + 10-methyl-3-hydroxy-dodecanoyl-ACP | cytosol_0 | 1.1.1.0 | kb|g.24954.CDS.412 or kb|g.24954.CDS.2988 or kb|g.24954.CDS.2960 or kb|g.24954.CDS.48 or kb|g.24954.CDS.4799 | -
10-methyl-3-hydroxy-dodecanoyl-ACP hydro-lyase | 10-methyl-3-hydroxy-dodecanoyl-ACP -> 10-methyl-trans-dodec-2-enoyl-ACP + H2O | cytosol_0 | 4.2.1.0 | unknown gene | -
10-methyl-trans-dodec-2-enoyl-ACP:NAD+ oxidoreductase (A-specific) | NADH + H+ + 10-methyl-trans-dodec-2-enoyl-ACP -> NAD + 10-methyl-dodecanoyl-ACP | cytosol_0 | 1.3.1.0 | kb|g.24954.CDS.557 | -
10-methyl-dodecanoyl-ACP:malonyl-[acyl-carrier-protein] C-acyltransferase (decarboxylating) | Malonyl-acyl-carrierprotein- + 10-methyl-dodecanoyl-ACP -> CO2 + ACP + 12-methyl-3-oxo-tetra-decanoyl-ACP | cytosol_0 | 2.3.1.0 | (kb|g.24954.CDS.1124) and (kb|g.24954.CDS.3810 or kb|g.24954.CDS.4685) | -
12-methyl-3-oxo-tetra-decanoyl-ACP:NADP+ oxidoreductase | NADPH + H+ + 12-methyl-3-oxo-tetra-decanoyl-ACP <-> NADP + 12-methyl-3-hydroxy-tetra-decanoyl-ACP | cytosol_0 | 1.1.1.0 | kb|g.24954.CDS.412 or kb|g.24954.CDS.2960 or kb|g.24954.CDS.2988 or kb|g.24954.CDS.4799 or kb|g.24954.CDS.48 | -
12-methyl-3-hydroxy-tetra-decanoyl-ACP hydro-lyase | 12-methyl-3-hydroxy-tetra-decanoyl-ACP -> 12-methyl-trans-tetra-dec-2-enoyl-ACP + H2O | cytosol_0 | 4.2.1.0 | unknown gene | -
12-methyl-trans-tetra-dec-2-enoyl-ACP:NAD+ oxidoreductase (A-specific) | NADH + H+ + 12-methyl-trans-tetra-dec-2-enoyl-ACP -> NAD + 12-methyl-tetra-decanoyl-ACP | cytosol_0 | 1.3.1.0 | kb|g.24954.CDS.557 | -
12-methyl-tetra-decanoyl-ACP:malonyl-[acyl-carrier-protein] C-acyltransferase (decarboxylating) | Malonyl-acyl-carrierprotein- + 12-methyl-tetra-decanoyl-ACP -> CO2 + ACP + 14-methyl-3-oxo-hexa-decanoyl-ACP | cytosol_0 | 2.3.1.0 | (kb|g.24954.CDS.4685 or kb|g.24954.CDS.3810) and (kb|g.24954.CDS.1124) | -
14-methyl-3-oxo-hexa-decanoyl-ACP:NADP+ oxidoreductase | NADPH + H+ + 14-methyl-3-oxo-hexa-decanoyl-ACP <-> NADP + 14-methyl-3-hydroxy-hexa-decanoyl-ACP | cytosol_0 | 1.1.1.0 | kb|g.24954.CDS.48 or kb|g.24954.CDS.4799 or kb|g.24954.CDS.412 or kb|g.24954.CDS.2988 or kb|g.24954.CDS.2960 | -
14-methyl-3-hydroxy-hexa-decanoyl-ACP hydro-lyase | 14-methyl-3-hydroxy-hexa-decanoyl-ACP -> H2O + 14-methyl-trans-hexa-dec-2-enoyl-ACP | cytosol_0 | 4.2.1.0 | unknown gene | -
14-methyl-trans-hexa-dec-2-enoyl-ACP:NAD+ oxidoreductase (A-specific) | NADH + H+ + 14-methyl-trans-hexa-dec-2-enoyl-ACP -> NAD + 14-methyl-hexa-decanoyl-ACP | cytosol_0 | 1.3.1.0 | kb|g.24954.CDS.557 | -
4-methyl-pentanoyl-ACP:malonyl-[acyl-carrier-protein] C-acyltransferase (decarboxylating) | Malonyl-acyl-carrierprotein- + 4-methyl-pentanoyl-ACP -> CO2 + ACP + 6-methyl-3-oxo-heptanoyl-ACP | cytosol_0 | 2.3.1.0 | (kb|g.24954.CDS.1124) and (kb|g.24954.CDS.4685 or kb|g.24954.CDS.3810) | -
6-methyl-3-oxo-heptanoyl-ACP:NADP+ oxidoreductase | NADPH + H+ + 6-methyl-3-oxo-heptanoyl-ACP <-> NADP + 6-methyl-3-hydroxy-heptanoyl-ACP | cytosol_0 | 1.1.1.0 | kb|g.24954.CDS.48 or kb|g.24954.CDS.4799 or kb|g.24954.CDS.412 or kb|g.24954.CDS.2988 or kb|g.24954.CDS.2960 | -
6-methyl-heptanoyl-ACP:malonyl-[acyl-carrier-protein] C-acyltransferase (decarboxylating) | Malonyl-acyl-carrierprotein- + 6-methyl-heptanoyl-ACP -> CO2 + ACP + 8-methyl-3-oxo-nonanoyl-ACP | cytosol_0 | 2.3.1.0 | (kb|g.24954.CDS.4685 or kb|g.24954.CDS.3810) and (kb|g.24954.CDS.1124) | -
8-methyl-3-oxo-nonanoyl-ACP:NADP+ oxidoreductase | NADPH + H+ + 8-methyl-3-oxo-nonanoyl-ACP <-> NADP + 8-methyl-3-hydroxy-nonanoyl-ACP | cytosol_0 | 1.1.1.0 | kb|g.24954.CDS.412 or kb|g.24954.CDS.2988 or kb|g.24954.CDS.2960 or kb|g.24954.CDS.48 or kb|g.24954.CDS.4799 | -
12-methyl-tridecanoyl-ACP:malonyl-[acyl-carrier-protein] C-acyltransferase (decarboxylating) | Malonyl-acyl-carrierprotein- + 12-methyl-tridecanoyl-ACP -> CO2 + ACP + 14-methyl-3-oxo-pentadecanoyl-ACP | cytosol_0 | 2.3.1.0 | (kb|g.24954.CDS.1124) and (kb|g.24954.CDS.4685 or kb|g.24954.CDS.3810) | -
14-methyl-3-oxo-pentadecanoyl-ACP:NADP+ oxidoreductase | NADPH + H+ + 14-methyl-3-oxo-pentadecanoyl-ACP <-> NADP + 14-methyl-3-hydroxy-pentadecanoyl-ACP | cytosol_0 | 1.1.1.0 | kb|g.24954.CDS.412 or kb|g.24954.CDS.2960 or kb|g.24954.CDS.2988 or kb|g.24954.CDS.4799 or kb|g.24954.CDS.48 | -
5-methyl-hexanoyl-ACP:malonyl-[acyl-carrier-protein] C-acyltransferase (decarboxylating) | Malonyl-acyl-carrierprotein- + 5-methyl-hexanoyl-ACP -> CO2 + ACP + 7-methyl-3-oxo-octanoyl-ACP | cytosol_0 | 2.3.1.0 | (kb|g.24954.CDS.1124) and (kb|g.24954.CDS.4685 or kb|g.24954.CDS.3810) | -
7-methyl-3-oxo-octanoyl-ACP:NADP+ oxidoreductase | NADPH + H+ + 7-methyl-3-oxo-octanoyl-ACP <-> NADP + 7-methyl-3-hydroxy-octanoyl-ACP | cytosol_0 | 1.1.1.0 | kb|g.24954.CDS.4799 or kb|g.24954.CDS.48 or kb|g.24954.CDS.412 or kb|g.24954.CDS.2960 or kb|g.24954.CDS.2988 | -
7-methyl-3-hydroxy-octanoyl-ACP hydro-lyase | 7-methyl-3-hydroxy-octanoyl-ACP -> 7-methyl-trans-oct-2-enoyl-ACP + H2O | cytosol_0 | 4.2.1.0 | unknown gene | -
7-methyl-trans-oct-2-enoyl-ACP:NAD+ oxidoreductase (A-specific) | NADH + H+ + 7-methyl-trans-oct-2-enoyl-ACP -> NAD + 7-methyl-octanoyl-ACP | cytosol_0 | 1.3.1.0 | kb|g.24954.CDS.557 | -
4-methyl-hexanoyl-ACP:malonyl-[acyl-carrier-protein] C-acyltransferase (decarboxylating) | Malonyl-acyl-carrierprotein- + 4-methyl-hexanoyl-ACP -> CO2 + ACP + 6-methyl-3-oxo-octanoyl-ACP | cytosol_0 | 2.3.1.0 | (kb|g.24954.CDS.4685 or kb|g.24954.CDS.3810) and (kb|g.24954.CDS.1124) | -
6-methyl-3-oxo-octanoyl-ACP:NADP+ oxidoreductase | NADPH + H+ + 6-methyl-3-oxo-octanoyl-ACP <-> NADP + 6-methyl-3-hydroxy-octanoyl-ACP | cytosol_0 | 1.1.1.0 | kb|g.24954.CDS.4799 or kb|g.24954.CDS.48 or kb|g.24954.CDS.2960 or kb|g.24954.CDS.2988 or kb|g.24954.CDS.412 | -
6-methyl-3-hydroxy-octanoyl-ACP hydro-lyase | 6-methyl-3-hydroxy-octanoyl-ACP -> H2O + 6-methyl-trans-oct-2-enoyl-ACP | cytosol_0 | 4.2.1.0 | unknown gene | -
6-methyl-trans-oct-2-enoyl-ACP:NAD+ oxidoreductase (A-specific) | NADH + H+ + 6-methyl-trans-oct-2-enoyl-ACP -> NAD + 6-methyl-octanoyl-ACP | cytosol_0 | 1.3.1.0 | kb|g.24954.CDS.557 | -
3-Oxooctodecanoyl-ACP:malonyl-[acyl-carrier-protein] C-acyltransferase (decarboxylating) | hexadecanoyl-acp + Malonyl-acyl-carrierprotein- -> CO2 + ACP + 3-Oxooctodecanoyl-ACP | cytosol_0 | 2.3.1.0 | (kb|g.24954.CDS.4685 or kb|g.24954.CDS.3810) and (kb|g.24954.CDS.1124) | -
3-Hydroxyoctodecanoyl-ACP:NADP+ oxidoreductase | NADPH + H+ + 3-Oxooctodecanoyl-ACP <-> NADP + 3-Hydroxyoctodecanoyl-ACP | cytosol_0 | 1.1.1.0 | kb|g.24954.CDS.4799 or kb|g.24954.CDS.48 or kb|g.24954.CDS.412 or kb|g.24954.CDS.2960 or kb|g.24954.CDS.2988 | -
8-methyl-nonanoyl-ACP:malonyl-[acyl-carrier-protein] C-acyltransferase (decarboxylating) | Malonyl-acyl-carrierprotein- + 8-methyl-nonanoyl-ACP -> CO2 + ACP + 10-methyl-3-oxo-undecanoyl-ACP | cytosol_0 | 2.3.1.0 | (kb|g.24954.CDS.1124) and (kb|g.24954.CDS.3810 or kb|g.24954.CDS.4685) | -
10-methyl-3-oxo-undecanoyl-ACP:NADP+ oxidoreductase | NADPH + H+ + 10-methyl-3-oxo-undecanoyl-ACP <-> NADP + 10-methyl-3-hydroxy-undecanoyl-ACP | cytosol_0 | 1.1.1.0 | kb|g.24954.CDS.4799 or kb|g.24954.CDS.48 or kb|g.24954.CDS.2960 or kb|g.24954.CDS.2988 or kb|g.24954.CDS.412 | -
10-methyl-undecanoyl-ACP:malonyl-[acyl-carrier-protein] C-acyltransferase (decarboxylating) | Malonyl-acyl-carrierprotein- + 10-methyl-undecanoyl-ACP -> CO2 + ACP + 12-methyl-3-oxo-tridecanoyl-ACP | cytosol_0 | 2.3.1.0 | (kb|g.24954.CDS.1124) and (kb|g.24954.CDS.4685 or kb|g.24954.CDS.3810) | -
12-methyl-3-oxo-tridecanoyl-ACP:NADP+ oxidoreductase | NADPH + H+ + 12-methyl-3-oxo-tridecanoyl-ACP <-> NADP + 12-methyl-3-hydroxy-tridecanoyl-ACP | cytosol_0 | 1.1.1.0 | kb|g.24954.CDS.412 or kb|g.24954.CDS.2988 or kb|g.24954.CDS.2960 or kb|g.24954.CDS.48 or kb|g.24954.CDS.4799 | -
5-methyl-3-oxo-hexanoyl-ACP:NADP+ oxidoreductase | NADPH + H+ + 5-methyl-3-oxo-hexanoyl-ACP <-> NADP + 5-methyl-3-hydroxy-hexanoyl-ACP | cytosol_0 | 1.1.1.0 | kb|g.24954.CDS.4799 or kb|g.24954.CDS.48 or kb|g.24954.CDS.412 or kb|g.24954.CDS.2960 or kb|g.24954.CDS.2988 | -
5-methyl-3-hydroxy-hexanoyl-ACP hydro-lyase | 5-methyl-3-hydroxy-hexanoyl-ACP -> 5-methyl-trans-hex-2-enoyl-ACP + H2O | cytosol_0 | 4.2.1.0 | unknown gene | -